1343.0 (lanl/friendlyNets): Fructose and mannose metabolism
Organism: Streptococcus vestibularis
3 reactions and 4 genes.
The model file names no subsystems; reactions are grouped by the subsystem or pathway that their identifiers have in BiGG, VMH, KEGG or MetaCyc, so a group may be only a fragment of its pathway.

1. Protein-N(pai)-phosphohistidine:sugar N(pai)-phosphotransferase (rxn06578_c0), EC 2.7.1.69
   L-Sorbose + Protein N-pros-phosphohistidine ⇌ L-Sorbose 1P + Protein histidine  (cytosol)
   Genes: VED86818.1 or VED86812.1

2. ATP:D-fructose-1-phosphate 6-phosphotransferase (rxn01492_c0), EC 2.7.1.56
   ATP + D-fructose-1-phosphate → ADP + H+ + D-fructose-1,6-bisphosphate  (cytosol)
   Genes: VED86981.1

3. D-Fructose 1-phosphate D-glyceraldehyde-3-phosphate-lyase (rxn01870_c0), EC 4.1.2.13
   D-fructose-1-phosphate ⇌ D-Glyceraldehyde + Glycerone-phosphate  (cytosol)
   Genes: VED89713.1